Valine, leucine and isoleucine degradation in Citrobacter freundii UCI 32
Subsystem of Citrobacter_freundii_UCI_32_SEED_model (linsalrob/Genotype-Phenotype-Modeling), a genome-scale metabolic model of Citrobacter freundii UCI 32. It holds 8 reactions and 8 genes.
The model file names no subsystems; reactions are grouped by the subsystem or pathway that their identifiers have in BiGG, VMH, KEGG or MetaCyc, so a group may be only a fragment of its pathway.

- Methacrylyl-CoA + H2O <=> (S)-3-Hydroxyisobutyryl-CoA in the cytosol_0. (S)-3-Hydroxyisobutyryl-CoA hydro-lyase (EC 4.2.1.17), encoded by kb|g.212103.CDS.4153 or kb|g.212103.CDS.1972 or kb|g.212103.CDS.3737.
- 2-methyl-3-hydroxy-butyryl-CoA + NAD <=> H+ + 2-Methylacetoacetyl-CoA + NADH in the cytosol_0. (2S,3S)-3-hydroxy-2-methylbutanoyl-CoA:NAD+ oxidoreductase (EC 1.1.1.35), encoded by unknown gene and (kb|g.212103.CDS.4153 or kb|g.212103.CDS.1972 or kb|g.212103.CDS.3737).
- Propionyl-CoA + Acetyl-CoA <=> 2-Methylacetoacetyl-CoA + CoA in the cytosol_0. Propanoyl-CoA:acetyl-CoA C-acyltransferase (EC 2.3.1.16), encoded by kb|g.212103.CDS.3062 or kb|g.212103.CDS.4267 or kb|g.212103.CDS.2872.
- 2-Oxoglutarate + L-Leucine <=> 4MOP + L-Glutamate in the cytosol_0. L-Leucine:2-oxoglutarate aminotransferase (EC 2.6.1.6), encoded by kb|g.212103.CDS.4526.
- 2-Oxoglutarate + L-Isoleucine <=> 3MOP + L-Glutamate in the cytosol_0. L-Isoleucine:2-oxoglutarate aminotransferase (EC 2.6.1.42), encoded by kb|g.212103.CDS.4526.
- 2-Oxoglutarate + L-Valine <=> 3-Methyl-2-oxobutanoate + L-Glutamate in the cytosol_0. L-Valine:2-oxoglutarate aminotransferase (EC 2.6.1.6), encoded by kb|g.212103.CDS.4526.
- L-methylmalonyl-CoA <=> Succinyl-CoA in the cytosol_0. 2 Methyl 3 oxopropanoyl CoA CoA carbonylmutase (EC 5.4.99.2), encoded by kb|g.212103.CDS.3739.
- 2-methyl-3-hydroxy-butyryl-CoA <=> H2O + Tiglyl-CoA in the cytosol_0. (2S,3S)-3-Hydroxy-2-methylbutanoyl-CoA hydro-liase (EC 4.2.1.17), encoded by kb|g.212103.CDS.4153 or kb|g.212103.CDS.1972 or kb|g.212103.CDS.3737.

Genes: kb|g.212103.CDS.4153, kb|g.212103.CDS.1972, kb|g.212103.CDS.3737, kb|g.212103.CDS.4526, kb|g.212103.CDS.3062, kb|g.212103.CDS.4267, kb|g.212103.CDS.2872, kb|g.212103.CDS.3739